Pathway: Biosynthesis of cofactors - Streptomyces venezuelae (part 2 of 2)
KEGG pathway sve01240
Organism: Streptomyces venezuelae (Prokaryotes > Bacteria > Actinomycetota > Streptomyces)
Projected from a reference pathway through KEGG orthologs, so not all of it need apply to this organism.

De novo pyrimidine biosynthesis, glutamine (+ PRPP) => UMP (module M00051, partly present):
Step 3: N-Carbamoyl-L-aspartate => (S)-Dihydroorotate. (S)-Dihydroorotate + H2O <=> N-Carbamoyl-L-aspartate (R01993, EC 3.5.2.3). Catalysed by dihydroorotase: SVEN_1086.
Step 4: (S)-Dihydroorotate => Orotate. (S)-Dihydroorotate + Quinone <=> Orotate + Hydroquinone (R01868, EC 1.3.5.2). Catalysed by dihydroorotate dehydrogenase: SVEN_1082.
Step 5: Orotate + 5-Phospho-alpha-D-ribose 1-diphosphate => Orotidine 5'-phosphate. Orotidine 5'-phosphate + Diphosphate <=> Orotate + 5-Phospho-alpha-D-ribose 1-diphosphate (R01870, EC 2.4.2.10). Catalysed by orotate phosphoribosyltransferase: SVEN_3415.
Step 6: Orotidine 5'-phosphate => UMP. Orotidine 5'-phosphate <=> UMP + CO2 (R00965, EC 4.1.1.23). Catalysed by orotidine-5'-phosphate decarboxylase: SVEN_1081.

Pimeloyl-ACP biosynthesis, BioC-BioH pathway, malonyl-ACP => pimeloyl-ACP (module M00572, partly present):
Step 1: Malonyl-[acyl-carrier protein] => Malonyl-[acp] methyl ester. Reaction R09543. No gene is listed for this step.
Step 2: Malonyl-[acp] methyl ester => 3-Ketoglutaryl-[acp] methyl ester. Malonyl-[acp] methyl ester + Malonyl-[acyl-carrier protein] <=> 3-Ketoglutaryl-[acp] methyl ester + CO2 + Acyl-carrier protein (R10115, EC 2.3.1.179). Catalysed by 3-oxoacyl-[acyl-carrier-protein] synthase II: SVEN_2210, SVEN_6196, SVEN_6237.
Step 3: 3-Ketoglutaryl-[acp] methyl ester => 3-Hydroxyglutaryl-[acp] methyl ester. 3-Ketoglutaryl-[acp] methyl ester + NADPH + H+ <=> 3-Hydroxyglutaryl-[acp] methyl ester + NADP+ (R10116, EC 1.1.1.100). Catalysed by 3-oxoacyl-[acyl-carrier protein] reductase: SVEN_0118, SVEN_0500, SVEN_0906, SVEN_0926, SVEN_1450, SVEN_1477, SVEN_1531, SVEN_4096, SVEN_5405, SVEN_5971, SVEN_6112, SVEN_6243.
Step 4: 3-Hydroxyglutaryl-[acp] methyl ester => Enoylglutaryl-[acp] methyl ester. 3-Hydroxyglutaryl-[acp] methyl ester <=> Enoylglutaryl-[acp] methyl ester + H2O (R10117, EC 4.2.1.59). Catalysed by 3-hydroxyacyl-[acyl-carrier-protein] dehydratase: SVEN_6242.
Step 5: Enoylglutaryl-[acp] methyl ester => Glutaryl-[acp] methyl ester. Reaction R10118. No gene is listed for this step.
Step 6: Glutaryl-[acp] methyl ester => 3-Ketopimeloyl-[acp] methyl ester. Glutaryl-[acp] methyl ester + Malonyl-[acyl-carrier protein] <=> 3-Ketopimeloyl-[acp] methyl ester + CO2 + Acyl-carrier protein (R10119, EC 2.3.1.179). Catalysed by 3-oxoacyl-[acyl-carrier-protein] synthase II: SVEN_2210, SVEN_6196, SVEN_6237.
Step 7: 3-Ketopimeloyl-[acp] methyl ester => 3-Hydroxypimeloyl-[acp] methyl ester. 3-Ketopimeloyl-[acp] methyl ester + NADPH + H+ <=> 3-Hydroxypimeloyl-[acp] methyl ester + NADP+ (R10120, EC 1.1.1.100). Catalysed by 3-oxoacyl-[acyl-carrier protein] reductase: SVEN_0118, SVEN_0500, SVEN_0906, SVEN_0926, SVEN_1450, SVEN_1477, SVEN_1531, SVEN_4096, SVEN_5405, SVEN_5971, SVEN_6112, SVEN_6243.
Step 8: 3-Hydroxypimeloyl-[acp] methyl ester => Enoylpimeloyl-[acp] methyl ester. 3-Hydroxypimeloyl-[acp] methyl ester <=> Enoylpimeloyl-[acp] methyl ester + H2O (R10121, EC 4.2.1.59). Catalysed by 3-hydroxyacyl-[acyl-carrier-protein] dehydratase: SVEN_6242.
Step 9: Enoylpimeloyl-[acp] methyl ester => Pimeloyl-[acyl-carrier protein] methyl ester. Reaction R10122. No gene is listed for this step.
Step 10: Pimeloyl-[acyl-carrier protein] methyl ester => Pimeloyl-[acyl-carrier protein]. Reaction R09725. No gene is listed for this step.

NAD biosynthesis, tryptophan => quinolinate => NAD (module M00912, partly present):
Step 1: L-Tryptophan => L-Formylkynurenine. L-Tryptophan + Oxygen <=> L-Formylkynurenine (R00678, EC 1.13.11.11). Catalysed by tryptophan 2,3-dioxygenase: SVEN_3406.
Step 2: L-Formylkynurenine => L-Kynurenine. Reaction R01959. No gene is listed for this step.
Step 3: L-Kynurenine => 3-Hydroxy-L-kynurenine. Reaction R01960. No gene is listed for this step.
Step 4: 3-Hydroxy-L-kynurenine => 3-Hydroxyanthranilate. 3-Hydroxy-L-kynurenine + H2O <=> 3-Hydroxyanthranilate + L-Alanine (R02668, EC 3.7.1.3). Catalysed by kynureninase: SVEN_3405.
Step 5: 3-Hydroxyanthranilate => 2-Amino-3-carboxymuconate semialdehyde. Reaction R02665. No gene is listed for this step.
Step 6: 2-Amino-3-carboxymuconate semialdehyde => Quinolinate. Quinolinate + H2O <=> 2-Amino-3-carboxymuconate semialdehyde (R04293). Non-enzymatic.
Step 7: Quinolinate => Nicotinate D-ribonucleotide. Reaction R03348 (SVEN_3231), as in step 3 of module M00115.
Step 8: Nicotinate D-ribonucleotide => Deamino-NAD+. Reaction R03005 (SVEN_2361), as in step 4 of module M00115.
Step 9: Deamino-NAD+ => NAD+. Reaction R00189 (SVEN_6965), as in step 5 of module M00115. Alternatively: Reaction R00257 (SVEN_1936), as in step 5 of module M00115.

Thiamine biosynthesis, prokaryotes, AIR (+ DXP/glycine) => TMP/TPP (module M00895, partly present):
Step 1: Sulfur-carrier protein => Adenylyl-[sulfur-carrier protein]. Reaction R07459. No gene is listed for this step.
Step 2: Adenylyl-[sulfur-carrier protein] => Thiocarboxy-[sulfur-carrier protein]. Reaction R07461. No gene is listed for this step.
Step 3: New starting compound: Glycine => Iminoglycine. Glycine + Oxygen <=> Iminoglycine + Hydrogen peroxide (R07463, EC 1.4.3.19). Catalysed by glycine oxidase: SVEN_1766.
Step 4: 1-Deoxy-D-xylulose 5-phosphate + Iminoglycine + Thiocarboxy-[sulfur-carrier protein] => 2-[(2R,5Z)-2-Carboxy-4-methylthiazol-5(2H)-ylidene]ethyl phosphate. 1-Deoxy-D-xylulose 5-phosphate + Iminoglycine + Thiocarboxy-[sulfur-carrier protein] <=> 2-[(2R,5Z)-2-Carboxy-4-methylthiazol-5(2H)-ylidene]ethyl phosphate + Sulfur-carrier protein + 2 H2O (R10247, EC 2.8.1.10). Catalysed by thiazole synthase: SVEN_1768.
Step 5: 2-[(2R,5Z)-2-Carboxy-4-methylthiazol-5(2H)-ylidene]ethyl phosphate => 2-(2-Carboxy-4-methylthiazol-5-yl)ethyl phosphate. Reaction R09977. No gene is listed for this step.
Step 6: New starting compound: Aminoimidazole ribotide => 4-Amino-2-methyl-5-(phosphooxymethyl)pyrimidine. Aminoimidazole ribotide + S-Adenosyl-L-methionine <=> 4-Amino-2-methyl-5-(phosphooxymethyl)pyrimidine + 5'-Deoxyadenosine + L-Methionine + Formate + CO (R03472, EC 4.1.99.17). Catalysed by phosphomethylpyrimidine synthase: SVEN_3707.
Step 7: 4-Amino-2-methyl-5-(phosphooxymethyl)pyrimidine => 4-Amino-5-hydroxymethyl-2-methylpyrimidine diphosphate. ATP + 4-Amino-2-methyl-5-(phosphooxymethyl)pyrimidine <=> ADP + 4-Amino-5-hydroxymethyl-2-methylpyrimidine diphosphate (R04509, EC 2.7.4.7). Catalysed by hydroxymethylpyrimidine/phosphomethylpyrimidine kinase: SVEN_5256.
Step 8: 4-Amino-5-hydroxymethyl-2-methylpyrimidine diphosphate + 2-(2-Carboxy-4-methylthiazol-5-yl)ethyl phosphate => Thiamin monophosphate. 4-Amino-5-hydroxymethyl-2-methylpyrimidine diphosphate + 2-(2-Carboxy-4-methylthiazol-5-yl)ethyl phosphate <=> Thiamin monophosphate + Diphosphate + CO2 (R10712, EC 2.5.1.3). Catalysed by thiamine-phosphate pyrophosphorylase: SVEN_1763.
Step 9: Thiamin monophosphate => Thiamin diphosphate. ATP + Thiamin monophosphate <=> ADP + Thiamin diphosphate (R00617, EC 2.7.4.16). Catalysed by thiamine-monophosphate kinase: SVEN_5255.

Molybdenum cofactor biosynthesis, GTP => molybdenum cofactor (module M00880, partly present):
Step 1: GTP => (8S)-3',8-Cyclo-7,8-dihydroguanosine 5'-triphosphate. GTP + S-Adenosyl-L-methionine + Reduced acceptor <=> (8S)-3',8-Cyclo-7,8-dihydroguanosine 5'-triphosphate + 5'-Deoxyadenosine + L-Methionine + Acceptor (R09394, EC 4.1.99.22). Catalysed by GTP 3',8-cyclase: SVEN_1459.
Step 2: (8S)-3',8-Cyclo-7,8-dihydroguanosine 5'-triphosphate => Precursor Z. (8S)-3',8-Cyclo-7,8-dihydroguanosine 5'-triphosphate + H2O <=> Precursor Z + Diphosphate (R11372, EC 4.6.1.17). Catalysed by cyclic pyranopterin monophosphate synthase: SVEN_3025.
Step 3: Precursor Z => Molybdopterin. Precursor Z + 2 Thiocarboxy-[sulfur-carrier protein] <=> Molybdopterin + 2 Sulfur-carrier protein (R09395, EC 2.8.1.12). Catalysed by molybdopterin synthase catalytic subunit: SVEN_4854.
Step 4: Molybdopterin => Adenylated molybdopterin. Reaction R09726. No gene is listed for this step.
Step 5: Adenylated molybdopterin => Molybdoenzyme molybdenum cofactor. Adenylated molybdopterin + Molybdate <=> Molybdoenzyme molybdenum cofactor + AMP + H2O (R09735, EC 2.10.1.1). Catalysed by molybdopterin molybdotransferase: SVEN_3026, SVEN_3601.

C1-unit interconversion, prokaryotes (module M00140, partly present):
Step 1: Tetrahydrofolate => 5,10-Methylenetetrahydrofolate. 5,10-Methylenetetrahydrofolate + Glycine + H2O <=> Tetrahydrofolate + L-Serine (R00945, EC 2.1.2.1). Catalysed by glycine hydroxymethyltransferase: SVEN_4511, SVEN_5016, SVEN_5144.
Step 2: 5,10-Methylenetetrahydrofolate <=> 5,10-Methenyltetrahydrofolate. 5,10-Methylenetetrahydrofolate + NADP+ <=> 5,10-Methenyltetrahydrofolate + NADPH (R01220, EC 1.5.1.5). Catalysed by methylenetetrahydrofolate dehydrogenase (NADP+) / methenyltetrahydrofolate cyclohydrolase: SVEN_4495, SVEN_7255.
Step 3: 5,10-Methenyltetrahydrofolate <=> 10-Formyltetrahydrofolate. 5,10-Methenyltetrahydrofolate + H2O <=> 10-Formyltetrahydrofolate + H+ (R01655, EC 3.5.4.9). Catalysed by methylenetetrahydrofolate dehydrogenase (NADP+) / methenyltetrahydrofolate cyclohydrolase: SVEN_4495, SVEN_7255.
Step 4: 10-Formyltetrahydrofolate => Tetrahydrofolate. Reaction R00943. No gene is listed for this step.

Further reactions:
Cobalt-sirohydrochlorin => Cobalt-factor III. Cobalt-sirohydrochlorin + S-Adenosyl-L-methionine <=> Cobalt-factor III + S-Adenosyl-L-homocysteine (R05808, EC 2.1.1.151). Catalysed by precorrin-2 C20-methyltransferase / precorrin-3B C17-methyltransferase: SVEN_3519.
Cobalt-precorrin 4 => Cobalt-precorrin 5A. Cobalt-precorrin 4 + S-Adenosyl-L-methionine <=> Cobalt-precorrin 5A + S-Adenosyl-L-homocysteine (R05810, EC 2.1.1.271). Catalysed by precorrin-4/cobalt-precorrin-4 C11-methyltransferase: SVEN_3527.
Cobalt-precorrin 5B => Cobalt-precorrin 6. Cobalt-precorrin 5B + S-Adenosyl-L-methionine <=> Cobalt-precorrin 6 + S-Adenosyl-L-homocysteine (R07773, EC 2.1.1.195). Catalysed by cobalt-precorrin-5B (C1)-methyltransferase: SVEN_3522.
Cobalt-precorrin 6 => Cobalt-dihydro-precorrin 6. Cobalt-precorrin 6 + NADH + H+ <=> Cobalt-dihydro-precorrin 6 + NAD+ (R05812, EC 1.3.1.106). Catalysed by precorrin-6A/cobalt-precorrin-6A reductase: SVEN_3521.
Cobalt-dihydro-precorrin 6 => Cobalt-precorrin 7. Cobalt-dihydro-precorrin 6 + S-Adenosyl-L-methionine <=> Cobalt-precorrin 7 + S-Adenosyl-L-homocysteine + CO2 (R07774, EC 2.1.1.196). Catalysed by precorrin-6B C5,15-methyltransferase / cobalt-precorrin-6B C5,C15-methyltransferase: SVEN_1154, SVEN_3528.
Cobalt-precorrin 7 => Cobalt-precorrin 8. Cobalt-precorrin 7 + S-Adenosyl-L-methionine <=> Cobalt-precorrin 8 + S-Adenosyl-L-homocysteine (R07775, EC 2.1.1.289). Catalysed by precorrin-6B C5,15-methyltransferase / cobalt-precorrin-6B C5,C15-methyltransferase: SVEN_1154, SVEN_3528.
Cobalt-precorrin 8 <=> Cobyrinate (R05814, EC 5.4.99.60). Catalysed by precorrin-8X/cobalt-precorrin-8 methylmutase: SVEN_3518.
Cobyrinate => Cob(II)yrinate a,c diamide. Cobyrinate + 2 L-Glutamine + 2 ATP + 2 H2O <=> Cob(II)yrinate a,c diamide + 2 L-Glutamate + 2 ADP + 2 Orthophosphate (R05815, EC 6.3.5.11). Catalysed by cobyrinic acid a,c-diamide synthase: SVEN_1498.
Demethylmenaquinol => Menaquinol. Demethylmenaquinol + S-Adenosyl-L-methionine <=> Menaquinol + S-Adenosyl-L-homocysteine (R09736, EC 2.1.1.163). Catalysed by demethylmenaquinone methyltransferase / 2-methoxy-6-polyprenyl-1,4-benzoquinol methylase: SVEN_4260.
4-Hydroxybenzoate + all-trans-Polyprenyl diphosphate => 4-Hydroxy-3-polyprenylbenzoate. all-trans-Polyprenyl diphosphate + 4-Hydroxybenzoate <=> 4-Hydroxy-3-polyprenylbenzoate + Diphosphate (R05000, EC 2.5.1.39). Catalysed by 4-hydroxybenzoate polyprenyltransferase: SVEN_3128.
4-Hydroxy-3-polyprenylbenzoate => 2-Polyprenylphenol. 2-Polyprenylphenol + CO2 <=> 4-Hydroxy-3-polyprenylbenzoate (R04985, EC 4.1.1.98). Catalysed by 4-hydroxy-3-polyprenylbenzoate decarboxylase: SVEN_3129; flavin prenyltransferase: SVEN_3127.
2-Methoxy-6-all-trans-polyprenyl-1,4-benzoquinol => 5-Methoxy-2-methyl-3-(all-trans-polyprenyl)benzene-1,4-diol. S-Adenosyl-L-methionine + 2-Methoxy-6-all-trans-polyprenyl-1,4-benzoquinol <=> S-Adenosyl-L-homocysteine + 5-Methoxy-2-methyl-3-(all-trans-polyprenyl)benzene-1,4-diol (R09737, EC 2.1.1.201). Catalysed by demethylmenaquinone methyltransferase / 2-methoxy-6-polyprenyl-1,4-benzoquinol methylase: SVEN_4260.
D-Fructose 6-phosphate => D-Mannose 6-phosphate. D-Mannose 6-phosphate <=> D-Fructose 6-phosphate (R00772, EC 5.3.1.8). Catalysed by mannose-6-phosphate isomerase: SVEN_2768, SVEN_6893.
D-Mannose 1-phosphate => GDP-mannose. GTP + D-Mannose 1-phosphate <=> Diphosphate + GDP-mannose (R00885, EC 2.7.7.13). Catalysed by mannose-1-phosphate guanylyltransferase: SVEN_2781.
7,8-Dihydroneopterin => 6-(Hydroxymethyl)-7,8-dihydropterin. 7,8-Dihydroneopterin <=> Glycolaldehyde + 6-(Hydroxymethyl)-7,8-dihydropterin (R03504, EC 4.1.2.25). Catalysed by 7,8-dihydroneopterin aldolase/epimerase/oxygenase: SVEN_3252.
6-(Hydroxymethyl)-7,8-dihydropterin => Dihydropteroate. 6-(Hydroxymethyl)-7,8-dihydropterin + 4-Aminobenzoate <=> Dihydropteroate + H2O (R03066, EC 2.5.1.15). Catalysed by dihydropteroate synthase: SVEN_3250, SVEN_5577.
6-Hydroxymethyl-7,8-dihydropterin diphosphate => Dihydropteroate. 6-Hydroxymethyl-7,8-dihydropterin diphosphate + 4-Aminobenzoate <=> Diphosphate + Dihydropteroate (R03067, EC 2.5.1.15). Catalysed by dihydropteroate synthase: SVEN_3250, SVEN_5577.
Dihydropteroate => Dihydrofolate. ATP + Dihydropteroate + L-Glutamate <=> ADP + Orthophosphate + Dihydrofolate (R02237, EC 6.3.2.12, 6.3.2.17). Catalysed by dihydrofolate synthase / folylpolyglutamate synthase: SVEN_2392.
D-Glucose 1-phosphate => UDP-glucose. UTP + D-Glucose 1-phosphate <=> Diphosphate + UDP-glucose (R00289, EC 2.7.7.9). Catalysed by UTP--glucose-1-phosphate uridylyltransferase: SVEN_3027.
UDP-glucose => UDP-glucuronate. UDP-glucose + H2O + 2 NAD+ <=> UDP-glucuronate + 2 NADH + 2 H+ (R00286, EC 1.1.1.22). Catalysed by UDPglucose 6-dehydrogenase: SVEN_2793.
L-Gulonate => L-Gulono-1,4-lactone. L-Gulono-1,4-lactone + H2O <=> L-Gulonate (R02933, EC 3.1.1.17). Catalysed by gluconolactonase: SVEN_1977.
2-Oxo-3-hydroxy-4-phosphobutanoate <=> O-Phospho-4-hydroxy-L-threonine. O-Phospho-4-hydroxy-L-threonine + 2-Oxoglutarate <=> 2-Oxo-3-hydroxy-4-phosphobutanoate + L-Glutamate (R05085, EC 2.6.1.52). Catalysed by phosphoserine aminotransferase: SVEN_4162.
Pyridoxine phosphate => Pyridoxal phosphate. Pyridoxine phosphate + Oxygen <=> Hydrogen peroxide + Pyridoxal phosphate (R00278, EC 1.4.3.5). Catalysed by pyridoxamine 5'-phosphate oxidase: SVEN_3111, SVEN_4206, SVEN_6049.
(2S)-2-Phospholactate => (2S)-Lactyl-2-diphospho-5'-guanosine. (2S)-2-Phospholactate + GTP <=> (2S)-Lactyl-2-diphospho-5'-guanosine + Diphosphate (R09397, EC 2.7.7.68). Catalysed by 2-phospho-L-lactate/phosphoenolpyruvate guanylyltransferase: SVEN_5249.
(2S)-Lactyl-2-diphospho-5'-guanosine + 7,8-Didemethyl-8-hydroxy-5-deazariboflavin => Coenzyme F420-0. 7,8-Didemethyl-8-hydroxy-5-deazariboflavin + (2S)-Lactyl-2-diphospho-5'-guanosine <=> Coenzyme F420-0 + GMP (R09398, EC 2.7.8.28). Catalysed by LPPG:FO 2-phospho-L-lactate transferase: SVEN_2778.
(2R)-O-Phospho-3-sulfolactate => (2R)-3-Sulfolactate. (2R)-O-Phospho-3-sulfolactate + H2O <=> (2R)-3-Sulfolactate + Orthophosphate (R05789, EC 3.1.3.71). Catalysed by 2-phosphosulfolactate phosphatase: SVEN_2502, SVEN_6425.
3-Aminopropanal => beta-Alanine. 3-Aminopropanal + NAD+ + H2O <=> beta-Alanine + NADH + H+ (R00904, EC 1.2.1.3). Catalysed by aldehyde dehydrogenase (NAD+): SVEN_1322, SVEN_2038, SVEN_3272, SVEN_4580.
8-Amino-7-(carboxyamino)nonanoate => Dethiobiotin. 8-Amino-7-(carboxyamino)nonanoate + ATP <=> Dethiobiotin + ADP + Orthophosphate (R12934, EC 6.3.3.3). Catalysed by dethiobiotin synthetase: SVEN_0846.
L-Glutamate => gamma-L-Glutamyl-L-cysteine. ATP + L-Glutamate + L-Cysteine <=> ADP + Orthophosphate + gamma-L-Glutamyl-L-cysteine (R00894, EC 6.3.2.2). Catalysed by glutamate---cysteine ligase: SVEN_6870.
D-Ribose 5-phosphate + D-Glyceraldehyde 3-phosphate + L-Glutamine => Pyridoxal phosphate. D-Ribose 5-phosphate + D-Glyceraldehyde 3-phosphate + L-Glutamine <=> Pyridoxal phosphate + L-Glutamate + 3 H2O + Orthophosphate (R10089, EC 4.3.3.6). Catalysed by pyridoxal 5'-phosphate synthase pdxS subunit: SVEN_1123; pyridoxal 5'-phosphate synthase pdxT subunit: SVEN_1122.
7,8-Dihydroneopterin 3'-triphosphate => 7,8-Dihydroneopterin. 7,8-Dihydroneopterin 3'-triphosphate + 3 H2O <=> 7,8-Dihydroneopterin + 3 Orthophosphate (R04620, EC 3.1.3.1). Catalysed by alkaline phosphatase D: SVEN_0864, SVEN_1722, SVEN_1965.
Chorismate => 4-Amino-4-deoxychorismate. Chorismate + L-Glutamine <=> 4-Amino-4-deoxychorismate + L-Glutamate (R01716, EC 2.6.1.85). Catalysed by para-aminobenzoate synthetase component II: SVEN_3635; para-aminobenzoate synthetase component I: SVEN_1147; para-aminobenzoate synthetase: SVEN_0920.
Phylloquinone => Phylloquinol. Phylloquinone + NADH + H+ <=> Phylloquinol + NAD+ (R03816, EC 1.6.5.2). Catalysed by NAD(P)H dehydrogenase (quinone): SVEN_3801, SVEN_5268; NAD(P)H dehydrogenase (quinone): SVEN_3284, SVEN_4297.
Heme => Heme O. Heme + H2O + trans,trans-Farnesyl diphosphate <=> Heme O + Diphosphate (R07411, EC 2.5.1.141). Catalysed by heme o synthase: SVEN_1563.
Heme O => Heme A. Heme O + H2O + 2 Acceptor <=> Heme A + 2 Reduced acceptor (R07412, EC 1.17.99.9). Catalysed by heme a synthase: SVEN_1560.
GTP => 7,8-Dihydroneopterin 3'-triphosphate. GTP + H2O <=> 7,8-Dihydroneopterin 3'-triphosphate + Formate (R00424, EC 3.5.4.16). Catalysed by GTP cyclohydrolase IA: SVEN_3255, SVEN_5700.
7,8-Dihydroneopterin 3'-triphosphate => 6-Pyruvoyltetrahydropterin. 7,8-Dihydroneopterin 3'-triphosphate <=> 6-Pyruvoyltetrahydropterin + Triphosphate (R04286, EC 4.2.3.12). Catalysed by 6-pyruvoyltetrahydropterin/6-carboxytetrahydropterin synthase: SVEN_5706.
4-Methyl-5-(2-phosphooxyethyl)thiazole + 4-Amino-5-hydroxymethyl-2-methylpyrimidine diphosphate => Thiamin monophosphate. 4-Amino-5-hydroxymethyl-2-methylpyrimidine diphosphate + 4-Methyl-5-(2-phosphooxyethyl)thiazole <=> Diphosphate + Thiamin monophosphate (R03223, EC 2.5.1.3). Catalysed by thiamine-phosphate pyrophosphorylase: SVEN_1763.
Menaquinone => Menaquinol. Menaquinone + H+ + NADH <=> Menaquinol + NAD+ (R02964, EC 1.6.5.2). Catalysed by NAD(P)H dehydrogenase (quinone): SVEN_3801, SVEN_5268; NAD(P)H dehydrogenase (quinone): SVEN_3284, SVEN_4297.
NAD+ => NADP+. ATP + NAD+ <=> ADP + NADP+ (R00104, EC 2.7.1.23). Catalysed by NAD+ kinase: SVEN_1419.
Tetrahydrofolate <=> THF-L-glutamate. ATP + Tetrahydrofolate + L-Glutamate <=> ADP + Orthophosphate + THF-L-glutamate (R00942, EC 6.3.2.17). Catalysed by dihydrofolate synthase / folylpolyglutamate synthase: SVEN_2392.
4-Amino-5-hydroxymethyl-2-methylpyrimidine => 4-Amino-2-methyl-5-(phosphooxymethyl)pyrimidine. ATP + 4-Amino-5-hydroxymethyl-2-methylpyrimidine <=> ADP + 4-Amino-2-methyl-5-(phosphooxymethyl)pyrimidine (R03471, EC 2.7.1.49). Catalysed by hydroxymethylpyrimidine/phosphomethylpyrimidine kinase: SVEN_5256.
Enzyme N6-(dihydrolipoyl)lysine <=> Enzyme N6-(lipoyl)lysine. Enzyme N6-(dihydrolipoyl)lysine + NAD+ <=> Enzyme N6-(lipoyl)lysine + NADH + H+ (R07618, EC 1.8.1.4). Catalysed by dihydrolipoyl dehydrogenase: SVEN_1842, SVEN_3731.
L-Methionine => S-Adenosyl-L-methionine. Orthophosphate + Diphosphate + S-Adenosyl-L-methionine <=> ATP + L-Methionine + H2O (R00177, EC 2.5.1.6). Catalysed by S-adenosylmethionine synthetase: SVEN_1076, SVEN_3497, SVEN_4080.
Nicotinamide => Nicotinate. Nicotinamide + H2O <=> Nicotinate + Ammonia (R01268, EC 3.5.1.19). Catalysed by nicotinamidase/pyrazinamidase: SVEN_2674.
Nicotinate => Nicotinate D-ribonucleotide. Nicotinate D-ribonucleotide + Diphosphate + ADP + Orthophosphate <=> Nicotinate + 5-Phospho-alpha-D-ribose 1-diphosphate + ATP + H2O + H+ (R01724, EC 6.3.4.21). Catalysed by nicotinate phosphoribosyltransferase: SVEN_0094, SVEN_2673.
Cob(I)alamin => Cobamide coenzyme. ATP + Cob(I)alamin <=> Triphosphate + Cobamide coenzyme (R01492, EC 2.5.1.17). Catalysed by cob(I)alamin adenosyltransferase: SVEN_5032; cob(I)alamin adenosyltransferase: SVEN_1497.
3-(4-Hydroxyphenyl)pyruvate => Homogentisate. 3-(4-Hydroxyphenyl)pyruvate + Oxygen <=> Homogentisate + CO2 (R02521, EC 1.13.11.27). Catalysed by 4-hydroxyphenylpyruvate dioxygenase: SVEN_2684.
L-Cysteine => [Enzyme]-S-sulfanylcysteine. [Enzyme]-cysteine + L-Cysteine <=> [Enzyme]-S-sulfanylcysteine + L-Alanine (R07460, EC 2.8.1.7). Catalysed by cysteine desulfurase: SVEN_1815, SVEN_5157.
Octanoic acid => [Lipoyl-carrier protein E2]-N6-octanoyl-L-lysine. ATP + Octanoic acid + Lipoyl-carrier protein E2 <=> [Lipoyl-carrier protein E2]-N6-octanoyl-L-lysine + AMP + Diphosphate (R12429, EC 6.3.1.20). Catalysed by lipoate---protein ligase: SVEN_6280.
THF-polyglutamate <=> THF-polyglutamate. ATP + THF-polyglutamate(n) + L-Glutamate <=> ADP + Orthophosphate + THF-polyglutamate(n+1) (R04241, EC 6.3.2.17). Catalysed by dihydrofolate synthase / folylpolyglutamate synthase: SVEN_2392.

Other genes on the map:
SVEN_3253: 2-amino-4-hydroxy-6-hydroxymethyldihydropteridinepyrophosphokinase [K00950; EC 2.7.6.3]

Modules complete in this genome:
Adenine ribonucleotide biosynthesis, IMP => ADP,ATP (M00049)
Pyrimidine ribonucleotide biosynthesis, UMP => UDP/UTP,CDP/CTP (M00052)
NAD biosynthesis, aspartate => quinolinate => NAD (M00115)
Pantothenate biosynthesis, valine/L-aspartate => pantothenate (M00119)
Coenzyme A biosynthesis, pantothenate => CoA (M00120)
Cobalamin biosynthesis, cobyrinate a,c-diamide => cobalamin (M00122)
Biotin biosynthesis, pimeloyl-ACP/CoA => biotin (M00123)
Siroheme biosynthesis, glutamyl-tRNA => siroheme (M00846)
Lipoic acid biosynthesis, plants and bacteria, octanoyl-ACP => dihydrolipoyl-E2/H (M00881)
Heme biosynthesis, bacteria, glutamyl-tRNA => coproporphyrin III => heme (M00926)
Pyridoxal phosphate biosynthesis, R5P + glyceraldehyde-3P + glutamine => pyridoxal-P (M00916)
Menaquinone biosynthesis, futalosine pathway (M00930)
